A KEGG organism pathway
Organism: Clostridium felsineum DSM 7320 (Prokaryotes > Bacteria > Clostridia > Clostridium)
Derived from the reference map by orthology, which does not show that the pathway is active here.

Reactions:
D-Ornithine <=> 5-Amino-2-oxopentanoic acid. D-Ornithine + 2-Oxo acid <=> 5-Amino-2-oxopentanoic acid + D-Amino acid (R02459, EC 2.6.1.21). Catalysed by D-alanine transaminase: dat_1 (CROST_013390).
D-Arginine <=> 5-Guanidino-2-oxopentanoate. D-Arginine + 2-Oxo acid <=> 5-Guanidino-2-oxopentanoate + D-Amino acid (R02924, EC 2.6.1.21). Catalysed by D-alanine transaminase: dat_1.
L-Arginine <=> D-Arginine (R00567, EC 5.1.1.10). Catalysed by amino-acid racemase: ygeA (CROST_031920).
L-Alanine <=> D-Alanine (R00401, EC 5.1.1.1). Catalysed by alanine racemase: alr1_1 (CROST_008550), alr1_2 (CROST_013420).
D-Alanine <=> Pyruvate. D-Alanine + 2-Oxoglutarate <=> Pyruvate + D-Glutamate (R01148, EC 2.6.1.21). Catalysed by D-alanine transaminase: dat_1.
D-Alanine => D-Alanyl-D-alanine. ATP + 2 D-Alanine <=> ADP + Orthophosphate + D-Alanyl-D-alanine (R01150, EC 6.3.2.4). Catalysed by D-alanine-D-alanine ligase: ddl (CROST_037550).
D-Alanine <=> Pyruvate. D-Amino acid + Pyruvate <=> 2-Oxo acid + D-Alanine (R01344, EC 2.6.1.21). Catalysed by D-alanine transaminase: dat_1.
L-Glutamine <=> D-Glutamine (R00579, EC 5.1.1.10). Catalysed by amino-acid racemase: ygeA.
D-Glutamate => UDP-N-acetylmuramoyl-L-alanyl-D-glutamate. ATP + UDP-N-acetylmuramoyl-L-alanine + D-Glutamate <=> ADP + Orthophosphate + UDP-N-acetylmuramoyl-L-alanyl-D-glutamate (R02783, EC 6.3.2.9). Catalysed by UDP-N-acetylmuramoylalanine--D-glutamate ligase: murD (CROST_040730).
N-Acetyl-D-glutamate <=> N-Acetyl-L-glutamate (R13097, EC 5.1.1.25). Catalysed by L-Ala-D/L-Glu epimerase / N-acetyl-D-glutamate racemase: CROST_004400.
L-Glutamate <=> D-Glutamate (R00260, EC 5.1.1.3). Catalysed by glutamate racemase: yrpC (CROST_041500).
L-Serine <=> D-Serine (R00589, EC 5.1.1.10). Catalysed by amino-acid racemase: ygeA.
L-Ornithine <=> D-Ornithine (R00672, EC 5.1.1.10). Catalysed by amino-acid racemase: ygeA.
D-Phenylalanine <=> Phenylpyruvate. D-Phenylalanine + 2-Oxoglutarate <=> Phenylpyruvate + D-Glutamate (R01582, EC 2.6.1.21). Catalysed by D-alanine transaminase: dat_1.
L-Cysteine <=> D-Cysteine (R00903, EC 5.1.1.10). Catalysed by amino-acid racemase: ygeA.
LL-2,6-Diaminoheptanedioate <=> meso-2,6-Diaminoheptanedioate (R02735, EC 5.1.1.7). Catalysed by diaminopimelate epimerase: dapF (CROST_033780).
meso-2,6-Diaminoheptanedioate => L-Lysine. meso-2,6-Diaminoheptanedioate <=> L-Lysine + CO2 (R00451, EC 4.1.1.20). Catalysed by diaminopimelate decarboxylase: lysA (CROST_010860).
L-Lysine <=> D-Lysine (R00460, EC 5.1.1.10). Catalysed by amino-acid racemase: ygeA.
D-Lysine => 6-Amino-2-oxohexanoate. D-Lysine + 2-Oxo acid <=> 6-Amino-2-oxohexanoate + D-Amino acid (R02851, EC 2.6.1.21). Catalysed by D-alanine transaminase: dat_1.
D-Lysine <=> (2R,5S)-2,5-Diaminohexanoate (R02852, EC 5.4.3.3). Catalysed by beta-lysine 5,6-aminomutase alpha subunit: kamD (CROST_000220); beta-lysine 5,6-aminomutase beta subunit: kamE (CROST_000230).

The pathway described above: D-Amino acid metabolism - Clostridium felsineum DSM 7320
KEGG pathway crw00470
Class: Metabolism > Metabolism of other amino acids
